One subsystem of Path2Models BMID000000141369, a genome-scale metabolic model of Clostridium perfringens (strain SM101 / Type A): 1 reaction and 2 genes.
The model assigns no subsystems; reactions are grouped by the KEGG pathway of their KEGG reaction, so a group may be only a fragment of its pathway. Arrows are two-way because the pipeline did not curate directions.

- H(+) + NADH(2-) + 4'-hydroxyacetophenone <-> 4-(1-hydroxyethyl)phenol + NAD(+) in the intracellular. R06891 (EC 1.1.1.-), encoded by CPR_0842 or CPR_1265.

Genes: CPR_0842, CPR_1265

Subsystem: Bisphenol degradation